Reactions with no subsystem in Polaromonas sp. JS666 (part 4 of 4)
Subsystem of Polaromonas sp. JS666 SEED model (ModelSEED/ProjectNotebooks), a genome-scale metabolic model of Polaromonas sp. JS666. It holds 624 reactions and 497 genes.

reaction | equation | compartment | EC | gene rule | PMID
prephytoene diphosphate:geranylgeranyl-diphosphate | Prephytoene diphosphate → PPi + 15-cis-Phytoene | cytosol | 2.5.1.32 | (peg.2588) or (peg.2589) | -
GGTT | Isopentenyldiphosphate + Geranylgeranyl diphosphate → PPi + pendp | cytosol | 2.5.1.81 | (peg.2859) or (peg.860) | -
PPTT | Isopentenyldiphosphate + pendp → PPi + all-trans-Hexaprenyl diphosphate | cytosol | 2.5.1.33 | (peg.2859) or (peg.860) | -
trans-hexaprenyltranstransferase | Isopentenyldiphosphate + all-trans-Hexaprenyl diphosphate → PPi + all-trans-Heptaprenyl diphosphate | cytosol | 2.5.1.30 | (peg.2859) or (peg.860) | -
rxn12008 | Isopentenyldiphosphate + all-trans-Heptaprenyl diphosphate → PPi + Farnesylfarnesylgeraniol | cytosol | 2.5.1.- | (peg.2859) or (peg.860) | -
adenylate kinase (Inorganic triphosphate) | AMP + H+ + Triphosphate ⇌ ADP + PPi | cytosol | 2.7.4.3 | peg.5542 | -
Carbonic acid hydro-lyase | H+ + H2CO3 ⇌ H2O + CO2 | cytosol | 4.2.1.1 | (peg.4261) or (peg.5308) | -
5'-nucleotidase (dUMP) | H2O + dUMP → Phosphate + H+ + Deoxyuridine | cytosol | 3.1.3.5 | (peg.2066) or (peg.2134) | -
Dipeptide transport via ABC system (ala-glu) | H2O [cytosol] + ATP [cytosol] + ala-L-glu-L [extracellular] → ADP [cytosol] + Phosphate [cytosol] + H+ [cytosol] + ala-L-glu-L [cytosol] | several | 3.A.1.5.- | (peg.2689) or (peg.4427) or (peg.5402 and peg.5403 and peg.5404 and peg.5405 and peg.5406) | -
Dipeptide transport via ABC system (gly-gln) | H2O [cytosol] + ATP [cytosol] + Gly-Gln [extracellular] → ADP [cytosol] + Phosphate [cytosol] + H+ [cytosol] + Gly-Gln [cytosol] | several | 3.6.3.23, 3.A.1.5.- | (peg.2689) or (peg.4427) or (peg.5402 and peg.5403 and peg.5404 and peg.5405 and peg.5406) | -
L-Methionine ABC transport | H2O [cytosol] + ATP [cytosol] + L-Methionine [extracellular] → ADP [cytosol] + Phosphate [cytosol] + L-Methionine [cytosol] + H+ [cytosol] | several | 3.6.3.22 | (peg.2403 and peg.3707 and peg.3708) or (peg.3141 and peg.3707 and peg.3708) or (peg.3403 and peg.3707 and peg.3708) or (peg.3707 and peg.3708 and peg.3709) | -
isotetradecanoyl-lipoteichoic acid synthesis (n=24), linked, N-acetylglucosamine substituted | 24 UDP-N-acetylglucosamine + Isotetradecanoyllipoteichoic acid (n=24), linked, unsubstituted ⇌ 24 UDP + Isotetradecanoyllipoteichoic acid (n=24), linked, N-acetyl-D-glucosamine | cytosol | 2.7.8.- | peg.2341 | -
Dipeptide transport via ABC system (gly-asn) | H2O [cytosol] + ATP [cytosol] + gly-asn-L [extracellular] → ADP [cytosol] + Phosphate [cytosol] + H+ [cytosol] + gly-asn-L [cytosol] | several | 3.A.1.5.- | (peg.2689) or (peg.4427) or (peg.5402 and peg.5403 and peg.5404 and peg.5405 and peg.5406) | -
(S)-Hydroxydecanoyl-CoA:NAD+ oxidoreductase | NAD + (S)-Hydroxydecanoyl-CoA ⇌ NADH + H+ + 3-Oxodecanoyl-CoA | cytosol | 1.1.1.35 | peg.5548 | -
FACOAL170(anteiso) | ATP + CoA + H+ + fa12 → PPi + AMP + fa12coa | cytosol | 6.2.1.3 | (peg.1148) or (peg.1393) or (peg.1499) or (peg.2519) or (peg.3982) or (peg.4231) or (peg.4297) or (peg.762) or (peg.806) or (peg.835) or (peg.837) | -
cadmium transport out via ABC system | H2O [cytosol] + ATP [cytosol] + Cd2+ [cytosol] → ADP [cytosol] + Phosphate [cytosol] + H+ [cytosol] + Cd2+ [extracellular] | several | 3.6.3.3, 3.6.3.46, 3.A.3.-.- | (peg.204) or (peg.3225) or (peg.5014) | -
cadminum transport out via antiport | H+ [extracellular] + K+ [extracellular] + Cd2+ [cytosol] ⇌ H+ [cytosol] + K+ [cytosol] + Cd2+ [extracellular] | several | - | peg.4166 | -
Phosphoenolpyruvate:UDP-N-acetyl-D-glucosamine | UDP-N-acetylglucosamine + Phosphoenolpyruvate ⇌ Phosphate + H+ + UDP-N-acetylglucosamine enolpyruvate | cytosol | 2.5.1.7 | peg.3132 | -
UDP-N-acetylmuramate:NADP+ oxidoreductase | NADPH + H+ + UDP-N-acetylglucosamine enolpyruvate → NADP + UDP-MurNAc | cytosol | 1.1.1.158 | peg.190 | -
cytosine transport in via proton symport | H+ [extracellular] + Cytosine [extracellular] ⇌ H+ [cytosol] + Cytosine [cytosol] | several | - | peg.464 | -
dihydoorotic acid dehydrogenase (quinone8) | S-Dihydroorotate + Ubiquinone-8 → Orotate + Ubiquinol-8 | cytosol | 1.3.3.1 | peg.5449 | -
L-methionine S-oxide transport via ABC system | H2O [cytosol] + ATP [cytosol] + L-Methionine S-oxide [extracellular] → ADP [cytosol] + Phosphate [cytosol] + H+ [cytosol] + L-Methionine S-oxide [cytosol] | several | - | (peg.2403 and peg.3707 and peg.3708) or (peg.3141 and peg.3707 and peg.3708) or (peg.3403 and peg.3707 and peg.3708) or (peg.3707 and peg.3708 and peg.3709) | -
succinate dehyrdogenase | FADH2 + Ubiquinone-8 → FAD + Ubiquinol-8 | cytosol | - | (peg.5169 and peg.5170) or (peg.5171 and peg.5172) | -
(S)-Hydroxyhexanoyl-CoA hydro-lyase | (S)-Hydroxyhexanoyl-CoA ⇌ H2O + (2E)-Hexenoyl-CoA | cytosol | 4.2.1.17 | (peg.1406) or (peg.1502) or (peg.2275) or (peg.2299) or (peg.286) or (peg.3281) or (peg.3642) or (peg.470) or (peg.471) or (peg.500) or (peg.5549) or (peg.810) or (peg.821) | -
acyl-CoA dehydrogenase (hexanoyl-CoA) | NADH + H+ + (2E)-Hexenoyl-CoA → NAD + Hexanoyl-CoA | cytosol | 1.3.99.3 | (peg.1407) or (peg.1490) or (peg.167) or (peg.2115) or (peg.4257) or (peg.4262 and peg.5034 and peg.828) or (peg.809) or (peg.817) or (peg.818) or (peg.820) | -
NADPH:NAD+ oxidoreductase (B-specific) | NAD + NADPH ⇌ NADH + NADP | cytosol | 1.6.1.1 | (peg.1149) or (peg.1150) or (peg.1151) | -
Propanoate:CoA ligase (ADP-forming) | ATP + CoA + Propionate ⇌ ADP + Phosphate + Propionyl-CoA | cytosol | 6.2.1.13 | (peg.1299) or (peg.183) or (peg.2556) or (peg.3172) | -
Dipeptide transport via ABC system (gly-asp) | H2O [cytosol] + ATP [cytosol] + gly-asp-L [extracellular] → ADP [cytosol] + Phosphate [cytosol] + H+ [cytosol] + gly-asp-L [cytosol] | several | 3.6.3.23 | (peg.2689) or (peg.4427) or (peg.5402 and peg.5403 and peg.5404 and peg.5405 and peg.5406) | -
Mercury (Hg+2) ABC transporter | H2O [cytosol] + ATP [cytosol] + Hg2+ [cytosol] → ADP [cytosol] + Phosphate [cytosol] + H+ [cytosol] + Hg2+ [extracellular] | several | - | (peg.204) or (peg.3225) or (peg.5014) | -
Ferrichrome ABC transport | H2O [cytosol] + ATP [cytosol] + Ferrichrome [extracellular] → ADP [cytosol] + Phosphate [cytosol] + H+ [cytosol] + Ferrichrome [cytosol] | several | - | peg.4051 | -
isoheptadecanoyl-lipoteichoic acid synthesis (n=24), linked, N-acetylglucosamine substituted | 24 UDP-N-acetylglucosamine + Isoheptadecanoyllipoteichoic acid (n=24), linked, unsubstituted ⇌ 24 UDP + Isoheptadecanoyllipoteichoic acid (n=24), linked, N-acetyl-D-glucosamine | cytosol | 2.7.8.- | peg.2341 | -
ATP:GTP 3'-pyrophosphotransferase | ATP + GTP ⇌ AMP + Guanosine 5'-triphosphate,3'-diphosphate | cytosol | 2.7.6.5 | (peg.1927) or (peg.421) | -
NADPH:protein-disulfide oxidoreductase | NADP + Protein dithiol ⇌ NADPH + H+ + Protein disulfide | cytosol | 1.8.1.8 | peg.2485 | -
Undecaprenyl-diphospho-N-acetylmuramoyl-(N-acetylglucosamine)- | ATP + NH3 + Undecaprenyl-diphospho-N-acetylmuramoyl-(N-acetylglucosamine)-L-alanyl-D-glutamyl-L-lysyl-D-alanyl-D-alanine → ADP + Phosphate + H+ + Undecaprenyl-diphospho-N-acetylmuramoyl-(N-acetylglucosamine)-L-alanyl-D-glutaminyl-L-lysyl-D-alanyl-D-alanine | cytosol | 6.3.1.2 | peg.2799 | -
Dipeptide transport via ABC system (ala-gly) | H2O [cytosol] + ATP [cytosol] + L-alanylglycine [extracellular] → ADP [cytosol] + Phosphate [cytosol] + H+ [cytosol] + L-alanylglycine [cytosol] | several | 3.6.3.23, 3.A.1.5.- | (peg.2689) or (peg.4427) or (peg.5402 and peg.5403 and peg.5404 and peg.5405 and peg.5406) | -
(S)-Hydroxydecanoyl-CoA hydro-lyase | (S)-Hydroxydecanoyl-CoA ⇌ H2O + (2E)-Decenoyl-CoA | cytosol | 4.2.1.17 | (peg.1406) or (peg.1502) or (peg.2275) or (peg.2299) or (peg.286) or (peg.3281) or (peg.3642) or (peg.470) or (peg.471) or (peg.500) or (peg.5549) or (peg.810) or (peg.821) | -
acyl-CoA dehydrogenase (decanoyl-CoA) | NADH + H+ + (2E)-Decenoyl-CoA → NAD + Decanoyl-CoA | cytosol | 1.3.99.3 | (peg.1407) or (peg.1490) or (peg.167) or (peg.2115) or (peg.4257) or (peg.4262 and peg.5034 and peg.828) or (peg.809) or (peg.817) or (peg.818) or (peg.820) | -
O-Phospho-4-hydroxy-L-threonine phospho-lyase (adding water) | H2O + 4-(Phosphonooxy)-threonine → Phosphate + H+ + 4-Hydroxy-L-threonine | cytosol | 4.2.3.1 | peg.3886 | -
4-Guanidinobutanamide amidohydrolase | H2O + 4-Guanidinobutanamide → NH3 + 4-Guanidinobutanoate | cytosol | 3.5.1.4 | peg.1427 | -
Guanosine-3',5'-bis(diphosphate) 3'-pyrophosphohydrolase | H2O + Guanosine 3',5'-bis(diphosphate) → PPi + GDP | cytosol | 3.1.7.2 | peg.1927 | -
Cob(1)alamin transport via ABC system | H2O [cytosol] + ATP [cytosol] + Cbl [extracellular] → ADP [cytosol] + Phosphate [cytosol] + H+ [cytosol] + Cbl [cytosol] | several | 3.6.3.33 | peg.5370 | -
Thiamine transport in via proton symport | H+ [extracellular] + Thiamin [extracellular] → H+ [cytosol] + Thiamin [cytosol] | several | - | peg.464 | -
ATP:thiamin pyrophosphotransferase | ATP + Thiamin ⇌ AMP + TPP | cytosol | 2.7.6.2 | GAP FILLING | -
2-phenylacetamide amidohydrolase | H2O + H+ + 2-Phenylacetamide ⇌ NH3 + PACT | cytosol | 3.5.1.4 | peg.1427 | -
cytochrome oxidase bo3 (ubiquinol-8: 2.5 protons) | 0.5 O2 [cytosol] + 2.5 H+ [cytosol] + Ubiquinol-8 [cytosol] → H2O [cytosol] + 2.5 H+ [extracellular] + Ubiquinone-8 [cytosol] | several | - | (peg.2490 and peg.3112) or (peg.3112 and peg.3113) or (peg.4184 and peg.4185) or (peg.5172) | -
cytochrome-c oxidase (H+/e- = 2) | 0.5 O2 [cytosol] + 6 H+ [cytosol] + 2 Cytochrome c2+ [cytosol] ⇌ H2O [cytosol] + 4 H+ [extracellular] + 2 Cytochrome c3+ [cytosol] | several | 1.9.3.1 | (peg.2009 and peg.2013 and peg.2014) or (peg.2009 and peg.2013 and peg.2438) | -
Thiosulfate-ABC transport | H2O [cytosol] + ATP [cytosol] + H2S2O3 [extracellular] → ADP [cytosol] + Phosphate [cytosol] + H+ [cytosol] + H2S2O3 [cytosol] | several | 3.6.3.25, 7.3.2.d | (peg.3695) or (peg.3698) or (peg.3730) | -
Dipeptide transport via ABC system (gly-met) | H2O [cytosol] + ATP [cytosol] + Gly-Met [extracellular] → ADP [cytosol] + Phosphate [cytosol] + H+ [cytosol] + Gly-Met [cytosol] | several | 3.6.3.23, 3.A.1.5.- | (peg.2689) or (peg.4427) or (peg.5402 and peg.5403 and peg.5404 and peg.5405 and peg.5406) | -
Uracil ion-coupled transport | H+ [extracellular] + Uracil [extracellular] ⇌ H+ [cytosol] + Uracil [cytosol] | several | 2.A.40.-.- | (peg.464) or (peg.4858) | -
mRNA synthesis | 0.7706 ATP + 0.9496 GTP + 0.5853 CTP + 0.6331 UTP ⇌ 2.9386 PPi + mRNA | cytosol | - | peg.1044 and peg.1045 and peg.1674 and peg.2020 and peg.2259 and peg.2388 and peg.3648 and peg.4501 and peg.4979 and peg.5136 and peg.599 | -
Nitrous-oxide:(acceptor) oxidoreductase (NO-forming) | H+ + Quinol + 2 NO ⇌ H2O + Chinone + Nitrous oxide | cytosol | 1.7.99.7 | (peg.1852) or (peg.4102) | -
UDP-N-acetyl-D-glucosamine 4-epimerase | UDP-N-acetylglucosamine ⇌ UDP-N-acetyl-D-galactosamine | cytosol | 5.1.3.7 | (peg.2329) or (peg.2354) or (peg.2712) or (peg.587) | -
(S)-Hydroxyhexanoyl-CoA:NAD+ oxidoreductase | NAD + (S)-Hydroxyhexanoyl-CoA ⇌ NADH + H+ + 3-Oxohexanoyl-CoA | cytosol | 1.1.1.35 | peg.5548 | -
Dipeptide transport via ABC system (ala-his) | H2O [cytosol] + ATP [cytosol] + Ala-His [extracellular] → ADP [cytosol] + Phosphate [cytosol] + H+ [cytosol] + Ala-His [cytosol] | several | 3.6.3.23, 3.A.1.5.- | (peg.2689) or (peg.4427) or (peg.5402 and peg.5403 and peg.5404 and peg.5405 and peg.5406) | -
anteisopentadecanoyl-lipoteichoic acid synthesis (n=24), linked, N-acetylglucosamine substituted | 24 UDP-N-acetylglucosamine + Anteisopentadecanoyllipoteichoic acid (n=24), linked, unsubstituted ⇌ 24 UDP + Anteisopentadecanoyllipoteichoic acid (n=24), linked, N-acetyl-D-glucosamine | cytosol | 2.7.8.- | peg.2341 | -
(S)-3-Hydroxyhexadecanoyl-CoA hydro-lyase | (S)-3-Hydroxyhexadecanoyl-CoA ⇌ H2O + (2E)-Hexadecenoyl-CoA | cytosol | 4.2.1.17 | (peg.1406) or (peg.1502) or (peg.2275) or (peg.2299) or (peg.286) or (peg.3281) or (peg.3642) or (peg.470) or (peg.471) or (peg.500) or (peg.5549) or (peg.810) or (peg.821) | -
acyl-CoA dehydrogenase (hexadecanoyl-CoA) | NADH + H+ + (2E)-Hexadecenoyl-CoA → NAD + Palmitoyl-CoA | cytosol | 1.3.99.3 | (peg.1407) or (peg.1490) or (peg.167) or (peg.2115) or (peg.4257) or (peg.4262 and peg.5034 and peg.828) or (peg.809) or (peg.817) or (peg.818) or (peg.820) | -
Gly-Leu ABC transporters | H2O [cytosol] + ATP [cytosol] + Gly-Leu [extracellular] → ADP [cytosol] + Phosphate [cytosol] + Gly-Leu [cytosol] | several | 3.A.1.5.- | (peg.2689) or (peg.4427) or (peg.5402 and peg.5403 and peg.5404 and peg.5405 and peg.5406) | -
L-Aspartate-ABC transport | H2O [cytosol] + ATP [cytosol] + L-Aspartate [extracellular] → ADP [cytosol] + Phosphate [cytosol] + L-Aspartate [cytosol] + H+ [cytosol] | several | 3.6.3.21 | peg.2244 and peg.2245 and peg.2246 and peg.2247 | -
salicylate,NADH:oxygen oxidoreductase | NADH + O2 + 2 H+ + 3-Methylsalicylate → H2O + NAD + CO2 + 3-Methylcatechol | cytosol | 1.14.13.1 | peg.3878 | -
Acylamide aminohydrolase | H2O + Benzamide → NH3 + Benzoate | cytosol | 3.5.1.4 | peg.1427 | -
Butanoyl-CoA:oxygen 2-oxidoreductase | FAD + Butyryl-CoA ⇌ Crotonyl-CoA + FADH2 | cytosol | 1.3.3.6 | (peg.4257) or (peg.4262) | -
Lead (Pb+2) ABC transporter | H2O [cytosol] + ATP [cytosol] + Pb [cytosol] → ADP [cytosol] + Phosphate [cytosol] + H+ [cytosol] + Pb [extracellular] | several | - | (peg.204) or (peg.3225) or (peg.5014) | -
cobalt transport in/out via permease (no H+) | Co2+ [extracellular] → Co2+ [cytosol] | several | - | peg.3390 and peg.5283 | -
salicylate,NADH:oxygen oxidoreductase (1-hydroxylating, | NADH + O2 + 2 H+ + SALC → H2O + NAD + CO2 + Catechol | cytosol | 1.14.13.1 | peg.3878 | -
Dipeptide transport via ABC system (ala-asp) | H2O [cytosol] + ATP [cytosol] + ala-L-asp-L [extracellular] → ADP [cytosol] + Phosphate [cytosol] + H+ [cytosol] + ala-L-asp-L [cytosol] | several | 3.6.3.23, 3.A.1.5.- | (peg.2689) or (peg.4427) or (peg.5402 and peg.5403 and peg.5404 and peg.5405 and peg.5406) | -
carbamate hydro-lyase | H2O + Cyanate → Carbamate | cytosol | 4.2.1.104 | peg.3548 | -
carbamate hydro-lyase | 2 H+ + Carbamate ⇌ CO2 + NH3 | cytosol | 4.2.1.104 | none (spontaneous) | -
Acetamide amidohydrolase | H2O + Acetamide → NH3 + Acetate | cytosol | 3.5.1.4 | peg.1427 | -
isohexadecanoyl-lipoteichoic acid synthesis (n=24), linked, N-acetylglucosamine substituted | 24 UDP-N-acetylglucosamine + Isohexadecanoyllipoteichoic acid (n=24), linked, unsubstituted ⇌ 24 UDP + Isohexadecanoyllipoteichoic acid (n=24), linked, N-acetyl-D-glucosamine | cytosol | 2.7.8.- | peg.2341 | -
dihydrolipoylprotein:NAD+ oxidoreductase | NAD + Dihydrolipolprotein ⇌ NADH + H+ + Lipoylprotein | cytosol | 1.8.1.4 | (peg.2737) or (peg.2737 and peg.2738) | -
stearoyl-lipoteichoic acid synthesis (n=24), linked, N-acetylglucosamine substituted | 24 UDP-N-acetylglucosamine + Stearoyllipoteichoic acid (n=24), linked, unsubstituted ⇌ 24 UDP + Stearoyllipoteichoic acid (n=24), linked, N-acetyl-D-glucosamine | cytosol | 2.7.8.- | peg.2341 | -
FACOAL160(ISO) | ATP + CoA + H+ + fa6 → PPi + AMP + fa6coa | cytosol | 6.2.1.3 | (peg.1148) or (peg.1393) or (peg.1499) or (peg.2519) or (peg.3982) or (peg.4231) or (peg.4297) or (peg.762) or (peg.806) or (peg.835) or (peg.837) | -
chromate transport out via proton antiport | H+ [extracellular] + chromate [cytosol] ⇌ H+ [cytosol] + chromate [extracellular] | several | 2.A.51.-.- | (peg.2101) or (peg.5000) or (peg.562) | -
L-Proline-ABC transport | H2O [cytosol] + ATP [cytosol] + L-Proline [extracellular] → ADP [cytosol] + Phosphate [cytosol] + H+ [cytosol] + L-Proline [cytosol] | several | 3.6.3.22 | peg.3249 | -
Gly-Phe ABC transporters | H2O [cytosol] + ATP [cytosol] + Gly-Phe [extracellular] → ADP [cytosol] + Phosphate [cytosol] + Gly-Phe [cytosol] | several | 3.A.1.5.- | (peg.2689) or (peg.4427) or (peg.5402 and peg.5403 and peg.5404 and peg.5405 and peg.5406) | -
ATP:2,3-dihydroxybenzoate adenylyltransferase | ATP + H+ + 2,3-Dihydroxybenzoate ⇌ PPi + (2,3-Dihydroxybenzoyl)adenylate | cytosol | 2.7.7.58 | peg.4193 | -
L-malate transport in via proton symport | H+ [extracellular] + L-Malate [extracellular] ⇌ H+ [cytosol] + L-Malate [cytosol] | several | 2.A.56.-.- | peg.1823 | -
Thiamin-ABC transport | H2O [cytosol] + ATP [cytosol] + Thiamin [extracellular] → ADP [cytosol] + Phosphate [cytosol] + H+ [cytosol] + Thiamin [cytosol] | several | 7.6.2.p | peg.963 | -
P1,P4-Bis(5'-nucleosyl)-tetraphosphate nucleotidebisphosphohydrolase | H2O + AppppA → 2 ADP | cytosol | 3.6.1.41 | peg.1725 | -
(S)-3-Hydroxydodecanoyl-CoA hydro-lyase | (S)-3-Hydroxydodecanoyl-CoA ⇌ H2O + (2E)-Dodecenoyl-CoA | cytosol | 4.2.1.17 | (peg.1406) or (peg.1502) or (peg.2275) or (peg.2299) or (peg.286) or (peg.3281) or (peg.3642) or (peg.470) or (peg.471) or (peg.500) or (peg.5549) or (peg.810) or (peg.821) | -
acyl-CoA dehydrogenase (dodecanoyl-CoA) | NADH + H+ + (2E)-Dodecenoyl-CoA → NAD + Lauroyl-CoA | cytosol | 1.3.99.3 | (peg.1407) or (peg.1490) or (peg.167) or (peg.2115) or (peg.4257) or (peg.4262 and peg.5034 and peg.828) or (peg.809) or (peg.817) or (peg.818) or (peg.820) | -
Formate:NAD+ oxidoreductase | NAD + Formate → NADH + CO2 | cytosol | 1.2.1.2 | peg.2995 | -
Putrescine-ABC transport | H2O [cytosol] + ATP [cytosol] + Putrescine [extracellular] → ADP [cytosol] + Phosphate [cytosol] + H+ [cytosol] + Putrescine [cytosol] | several | 3.6.3.31 | (peg.2230 and peg.3977 and peg.3979 and peg.3980 and peg.3981) or (peg.2231 and peg.3977 and peg.3979 and peg.3980 and peg.3981) or (peg.2232 and peg.3977 and peg.3979 and peg.3980 and peg.3981) or (peg.2233 and peg.3977 and peg.3979 and peg.3980 and peg.3981) or (peg.3977 and peg.3979 and peg.3980 and peg.3981 and peg.5503 and peg.5504 and peg.5505 and peg.5506) | -
Cobalamin uptake in via ABC transport | H2O [cytosol] + ATP [cytosol] + Vitamin B12r [extracellular] → ADP [cytosol] + Phosphate [cytosol] + H+ [cytosol] + Vitamin B12r [cytosol] | several | 3.6.3.33 | peg.5370 | -
(S)-Hydroxyoctanoyl-CoA hydro-lyase | (S)-Hydroxyoctanoyl-CoA ⇌ H2O + (2E)-Octenoyl-CoA | cytosol | 4.2.1.17 | (peg.1406) or (peg.1502) or (peg.2275) or (peg.2299) or (peg.286) or (peg.3281) or (peg.3642) or (peg.470) or (peg.471) or (peg.500) or (peg.5549) or (peg.810) or (peg.821) | -
acyl-CoA dehydrogenase (octanoyl-CoA) | NADH + H+ + (2E)-Octenoyl-CoA → NAD + Octanoyl-CoA | cytosol | 1.3.99.3 | (peg.1407) or (peg.1490) or (peg.167) or (peg.2115) or (peg.4257) or (peg.4262 and peg.5034 and peg.828) or (peg.809) or (peg.817) or (peg.818) or (peg.820) | -
(S)-Dihydroorotate:oxygen oxidoreductase | O2 + S-Dihydroorotate → H2O2 + Orotate | cytosol | 1.3.3.1 | peg.5449 | -
(S)-3-Hydroxytetradecanoyl-CoA:NAD+ oxidoreductase | NAD + (S)-3-Hydroxytetradecanoyl-CoA ⇌ NADH + H+ + 3-Oxotetradecanoyl-CoA | cytosol | 1.1.1.35 | peg.5548 | -
Dipeptide transport via ABC system (ala-thr) | H2O [cytosol] + ATP [cytosol] + ala-L-Thr-L [extracellular] → ADP [cytosol] + Phosphate [cytosol] + H+ [cytosol] + ala-L-Thr-L [cytosol] | several | 3.A.1.5.- | (peg.2689) or (peg.4427) or (peg.5402 and peg.5403 and peg.5404 and peg.5405 and peg.5406) | -
tricarballylate dehydrogenase | Ubiquinone-8 + tricarballylate ⇌ cis-Aconitate + Ubiquinol-8 | cytosol | - | peg.508 and peg.509 | -
D-Methionine-ABC transport | H2O [cytosol] + ATP [cytosol] + D-Methionine [extracellular] → ADP [cytosol] + Phosphate [cytosol] + H+ [cytosol] + D-Methionine [cytosol] | several | 7.4.2.j | (peg.2403 and peg.3707 and peg.3708) or (peg.3141 and peg.3707 and peg.3708) or (peg.3403 and peg.3707 and peg.3708) or (peg.3707 and peg.3708 and peg.3709) | -
Dipeptide transport via ABC system (gly-pro-L) | H2O [cytosol] + ATP [cytosol] + gly-pro-L [extracellular] → ADP [cytosol] + Phosphate [cytosol] + H+ [cytosol] + gly-pro-L [cytosol] | several | 3.A.1.5.- | (peg.2689) or (peg.4427) or (peg.5402 and peg.5403 and peg.5404 and peg.5405 and peg.5406) | -
aminopeptidase | H2O + gly-pro-L → Glycine + H+ + L-Proline | cytosol | 3.4.11.2 | (peg.180) or (peg.300) or (peg.3665) | -
allantoin transport in via proton symport | H+ [extracellular] + (S)(+)-Allantoin_C4H6N4O3 [extracellular] ⇌ H+ [cytosol] + (S)(+)-Allantoin_C4H6N4O3 [cytosol] | several | - | peg.464 | -
ITP:cytidine 5'-phosphotransferase | ITP + Cytidine ⇌ CMP + IDP | cytosol | 2.7.1.48 | (peg.2816) or (peg.5387) | -
(R)-3-((R)-3-Hydroxybutanoyloxy)-butanoate hydroxybutanoylhydrolase | H2O + (R)-3-((R)-3-Hydroxybutanoyloxy)butanoate ⇌ H+ + 2 (R)-3-Hydroxybutanoate | cytosol | 3.1.1.22 | peg.4095 | -
(R)-3-Hydroxybutanoate:NAD+ oxidoreductase | NAD + (R)-3-Hydroxybutanoate ⇌ NADH + H+ + Acetoacetate | cytosol | 1.1.1.30 | (peg.423) or (peg.5003) | -
Nicotinate D-ribonucleotide phosphohydrolase | H2O + Nicotinate ribonucleotide → Phosphate + H+ + Nicotinate D-ribonucleoside | cytosol | 3.1.3.5 | peg.2134 | -
L-Glutamate-ABC transport | H2O [cytosol] + ATP [cytosol] + L-Glutamate [extracellular] → ADP [cytosol] + Phosphate [cytosol] + L-Glutamate [cytosol] + H+ [cytosol] | several | 3.6.3.21 | peg.2244 and peg.2245 and peg.2246 and peg.2247 | -
hydrogenase (ubiquinone-8: 2 protons) | 2 H+ [cytosol] + H2 [cytosol] + Ubiquinone-8 [cytosol] → 2 H+ [extracellular] + Ubiquinol-8 [cytosol] | several | 1.18.99.1 | peg.3017 and peg.3018 and peg.4185 | -
Nicotinamide ribonucleotide phosphohydrolase | H2O + Nicotinamide ribonucleotide → Phosphate + H+ + N-Ribosylnicotinamide | cytosol | 3.1.3.5 | peg.2134 | -
Pyrophosphate phosphohydrolase | H2O + PPi → 2 Phosphate + 2 H+ | cytosol | 3.6.1.1 | peg.3776 | -
isopentadecanoyl-lipoteichoic acid synthesis (n=24), linked, N-acetylglucosamine substituted | 24 UDP-N-acetylglucosamine + Isopentadecanoyllipoteichoic acid (n=24), linked, unsubstituted ⇌ 24 UDP + Isopentadecanoyllipoteichoic acid (n=24), linked, N-acetyl-D-glucosamine | cytosol | 2.7.8.- | peg.2341 | -
PIt6 | Phosphate [cytosol] + H+ [cytosol] → Phosphate [extracellular] + H+ [extracellular] | several | 2.A.20.-.- | peg.2393 | -
salicylate,NADH:oxygen oxidoreductase | NADH + O2 + 2 H+ + m-Cresotic acid → H2O + NAD + CO2 + 4-Methylcatechol | cytosol | 1.14.13.1 | peg.3878 | -
Acetoin dehydrogenase | NAD + CoA + ACTN ⇌ NADH + Acetyl-CoA + H+ + Acetaldehyde | cytosol | 2.3.1.190 | peg.3169 and peg.3170 and peg.3171 | -
Dipeptide transport via ABC system (ala-gln) | H2O [cytosol] + ATP [cytosol] + Ala-Gln [extracellular] → ADP [cytosol] + Phosphate [cytosol] + H+ [cytosol] + Ala-Gln [cytosol] | several | 3.6.3.23, 3.A.1.5.- | (peg.2689) or (peg.4427) or (peg.5402 and peg.5403 and peg.5404 and peg.5405 and peg.5406) | -
D-AlanineD-Alanine ligase (ADP-forming) | ATP + 2 D-Alanine → ADP + Phosphate + H+ + Ala-Ala | cytosol | 6.3.2.4 | peg.3328 | -
UDP-N-acetylmuramoyl-L-alanyl-D-glutamyl-meso-2,6- | ATP + Ala-Ala + UDP-N-acetylmuramoyl-L-alanyl-D-gamma-glutamyl-meso-2-6-diaminopimelate → ADP + Phosphate + H+ + UDP-N-acetylmuramoyl-L-alanyl-D-glutamyl-6-carboxy-L-lysyl-D-alanyl- D-alanine | cytosol | 6.3.2.10 | peg.3334 | -
L-Isoleucine-ABC transport | H2O [cytosol] + ATP [cytosol] + L-Isoleucine [extracellular] → ADP [cytosol] + Phosphate [cytosol] + H+ [cytosol] + L-Isoleucine [cytosol] | several | 3.6.3.22 | (peg.1540) or (peg.1541) or (peg.1542) or (peg.1543) or (peg.2753) or (peg.2755) or (peg.4145) | -
AMID5 | H2O + Acrylamide → NH3 + Acrylate | cytosol | 3.5.1.4 | peg.1427 | -
ATP phosphohydrolase (protein-secreting) | H2O + ATP → ADP + Phosphate + H+ | cytosol | 3.6.1.3 | none (spontaneous) | -
2-Oxo-4-methyl-3-carboxypentanoate decarboxylation | H+ + 2-isopropyl-3-oxosuccinate → CO2 + 4MOP | cytosol | - | none (spontaneous) | -
rxn04132 | H2O + 5-Hydroxyisourate → CO2 + (R)-Allantoin | cytosol | - | none (spontaneous) | -
rxn04133 | H2O + 5-Hydroxyisourate → CO2 + (S)(+)-Allantoin_C4H6N4O3 | cytosol | - | none (spontaneous) | -
H2Ot5 | H2O [cytosol] → H2O [extracellular] | several | - | none (spontaneous) | -
CO2 transport via diffusion | CO2 [extracellular] ⇌ CO2 [cytosol] | several | - | none (spontaneous) | -
O2 transport via diffusion | O2 [extracellular] ⇌ O2 [cytosol] | several | - | none (spontaneous) | -
L-glutamate 5-semialdehyde dehydratase (spontaneous) | L-Glutamate5-semialdehyde → H2O + H+ + 1-Pyrroline-5-carboxylate | cytosol | - | none (spontaneous) | -
rxn05116 | H+ + 2-Amino-3-oxo-4-phosphonooxybutyrate → CO2 + 3-Amino-2-oxopropyl phosphate | cytosol | - | none (spontaneous) | -
rxn03012 | L-2-Amino-6-oxopimelate → H2O + H+ + tetrahydrodipicolinate | cytosol | 3.5.99.- | none (spontaneous) | -
L-2-amino-3-oxobutanoate decarboxylation (spontaneous) | H+ + L-2-Amino-acetoacetate → CO2 + Aminoacetone | cytosol | - | none (spontaneous) | -
rxn04457 | H+ + 5-Hydroxy-2-oxo-4-ureido-2,5-dihydro-1H-imidazole-5-carboxylate → CO2 + (R)-Allantoin | cytosol | - | none (spontaneous) | -
rxn04456 | H+ + 5-Hydroxy-2-oxo-4-ureido-2,5-dihydro-1H-imidazole-5-carboxylate → CO2 + (S)(+)-Allantoin_C4H6N4O3 | cytosol | 4.1.1.- | none (spontaneous) | -
2-Aminoadipate 6-semialdehyde | 2-Aminoadipate 6-semialdehyde → H2O + H+ + delta1-Piperideine-6-L-carboxylate | cytosol | 1.4.1.18 | none (spontaneous) | -
6-Amino-2-oxohexanoate cyclation | 2-Oxo-6-aminocaproate → H2O + H+ + delta1-Piperideine-2-carboxylate | cytosol | - | none (spontaneous) | -
Urea transport via facilitate diffusion | Urea [extracellular] ⇌ Urea [cytosol] | several | - | none (spontaneous) | -
chlorideion transport out via diffusion | Cl- [extracellular] ⇌ Cl- [cytosol] | several | - | UNIVERSAL | -
magnesium transport via ABC system | H2O [cytosol] + ATP [cytosol] + Mg [extracellular] → ADP [cytosol] + Phosphate [cytosol] + H+ [cytosol] + Mg [cytosol] | several | 3.6.3.2, 7.2.2.m | UNIVERSAL | -
Fe3+-ABC transport | H2O [cytosol] + ATP [cytosol] + fe3 [extracellular] → ADP [cytosol] + Phosphate [cytosol] + H+ [cytosol] + fe3 [cytosol] | several | 3.6.3.30, 7.2.2.e | UNIVERSAL | -
iron (II) transport via ABC system | H2O [cytosol] + ATP [cytosol] + Fe2+ [extracellular] → ADP [cytosol] + Phosphate [cytosol] + H+ [cytosol] + Fe2+ [cytosol] | several | - | UNIVERSAL | -
Octaprenyl-hydroxybenzoate decarboxylase | H+ + 3-Octaprenyl-4-hydroxybenzoate → CO2 + 2-Octaprenylphenol | cytosol | 4.1.1.- | INITIAL GAP FILLING | -
D-glycero-D-manno-heptose 1,7-bisphosphate phosphatase | H2O + D-Glycero-D-manno-heptose1-7-bisphosphate → Phosphate + H+ + D-Glycero-D-manno-heptose1-phosphate | cytosol | 3.1.-.- | INITIAL GAP FILLING | -
Endotoxin Synthesis (myristoyl transferase) | Lauroyl-KDO2-lipid IV(A) + Myristoyl-ACP → kdo2-lipid a + ACP | cytosol | 2.3.1.- | INITIAL GAP FILLING | -
heptosyltransferase I (LPS core synthesis) | kdo2-lipid a + ADP-L-glycero-D-manno-heptose ⇌ ADP + heptosyl-kdo2-lipidA | cytosol | 2.4.1.- | peg.234 | -
heptosyltransferase II (LPS core synthesis) | ADP-L-glycero-D-manno-heptose + heptosyl-kdo2-lipidA ⇌ ADP + heptosyl-heptosyl-kdo2-lipidA | cytosol | 2.4.1.- | (peg.3429) or (peg.4465) | -
LPS heptose kinase I (LPS core synthesis) | ATP + heptosyl-heptosyl-kdo2-lipidA ⇌ ADP + phospho-heptosyl-heptosyl-kdo2-lipidA | cytosol | 2.7.-.- | INITIAL GAP FILLING | -
heptosyltransferase III (LPS core synthesis) | ADP-L-glycero-D-manno-heptose + phospho-heptosyl-heptosyl-kdo2-lipidA ⇌ ADP + heptosyl-phospho-heptosyl-heptosyl-kdo2-lipidA | cytosol | 2.4.1.- | INITIAL GAP FILLING | -
LPS heptose kinase II (LPS core synthesis) | ATP + heptosyl-phospho-heptosyl-heptosyl-kdo2-lipidA ⇌ ADP + phospho-heptosyl-phospho-heptosyl-heptosyl-kdo2-lipidA | cytosol | - | INITIAL GAP FILLING | -
3-deoxy-D-manno-octulosonic acid transferase III (LPS core biosynthesis) | CMP-KDO + phospho-heptosyl-phospho-heptosyl-heptosyl-kdo2-lipidA ⇌ CMP + kdo-phospho-heptosyl-phospho-heptosyl-heptosyl-kdo2-lipidA | cytosol | - | INITIAL GAP FILLING | -
alpha-D-Glucose 1-phosphate 1,6-phosphomutase | Glucose-1-phosphate ⇌ D-glucose-6-phosphate | cytosol | 5.4.2.2 | GAP FILLING | -
alpha-D-Glucose 6-phosphate ketol-isomerase | D-glucose-6-phosphate ⇌ beta-D-Glucose 6-phosphate | cytosol | 5.1.3.15 | peg.1156 | -
chorismate pyruvate-lyase (4-hydroxybenzoate-forming) | Chorismate → Pyruvate + 4-Hydroxybenzoate | cytosol | 4.1.3.40 | GAP FILLING | -
glycolaldehyde:NAD+ oxidoreductase | H2O + NAD + Glycolaldehyde ⇌ NADH + 2 H+ + Glycolate | cytosol | 1.2.1.21 | GAP FILLING | -
(S)-2-Hydroxy-acid:oxygen 2-oxidoreductase | O2 + Glycolate → H2O2 + Glyoxalate | cytosol | 1.1.3.15 | peg.4435 | -
Protoporphyrinogen-IX:oxygen oxidoreductase | 3 O2 + 2 ProtoporphyrinogenIX ⇌ 6 H2O + 2 Protoporphyrin | cytosol | 1.3.3.4 | GAP FILLING | -
4-phospho-D-erythronate:NAD+ 2-oxidoreductase | NAD + 4-Phosphoerythronate ⇌ NADH + H+ + 2-Oxo-3-hydroxy-4-phosphobutanoate | cytosol | 1.1.1.290 | GAP FILLING | -
2-Amino-4-hydroxy-6-(erythro-1,2,3-trihydroxypropyl) | 3 H2O + 7,8-Dihydroneopterin 3'-triphosphate → 3 Phosphate + 3 H+ + Dihydroneopterin | cytosol | 3.1.3.1 | GAP FILLING | -
pyrimidine phosphatase | H2O + 5-Amino-6--5-phosphoribitylaminouracil → Phosphate + H+ + 4--1-D-Ribitylamino-5-aminouracil | cytosol | 3.1.3.- | GAP FILLING | -
Manganese-ABC transport | H2O [cytosol] + ATP [cytosol] + Mn2+ [extracellular] → ADP [cytosol] + Phosphate [cytosol] + Mn2+ [cytosol] + H+ [cytosol] | several | 3.6.3.35, 3.A.1.15.-, 7.2.2.c | GAP FILLING | -
Ca ATPase | H2O [cytosol] + ATP [cytosol] + 2 Ca2+ [cytosol] ⇌ ADP [cytosol] + Phosphate [cytosol] + 2 Ca2+ [extracellular] + H+ [extracellular] | several | - | GAP FILLING | -
2-octaprenyl-6-methoxyphenol hydroxylase | O2 + 2-Octaprenyl-6-methoxyphenol → H2O + 2-Octaprenyl-6-methoxy-1,4-benzoquinone | cytosol | - | GAP FILLING | -
Copper transport via ABC system | H2O [cytosol] + ATP [cytosol] + Cu2+ [extracellular] → ADP [cytosol] + Phosphate [cytosol] + Cu2+ [cytosol] + H+ [cytosol] | several | - | (peg.204) or (peg.2494) or (peg.3225) or (peg.4378) or (peg.5014) | -
Copper export via ATPase | H2O [cytosol] + ATP [cytosol] + Cu2+ [cytosol] → ADP [cytosol] + Phosphate [cytosol] + Cu2+ [extracellular] + H+ [cytosol] | several | 3.6.3.-, 3.6.3.4, 3.A.3.-.- | (peg.204) or (peg.2494) or (peg.3225) or (peg.4378) or (peg.5014) | -